denitrification_state (tracykuper/mimics): Purine metabolism
Organism: Pseudomonas aeruginosa UCBPP-PA14
20 reactions and 18 genes.

reaction | equation | compartment | EC | gene rule | PMID
rxn05231: Ribonucleoside-diphosphate reductase (ADP) | ADP + trdrd → H2O + dADP + trdox | default | 1.17.4.1 | nrdA and nrdB | -
rxn01127: Deoxyadenylate kinase | ADP + dADP → ATP + dAMP | default | 2.7.4.11, 2.7.4.3 | adk | -
rxn05233: Ribonucleoside-diphosphate reductase (GDP) | GDP + trdrd → H2O + dGDP + trdox | default | 1.17.4.1 | nrdA and nrdB | -
rxn01509: Deoxyguanylate kinase (dGMP:ATP) | ADP + dGDP → ATP + dGMP | default | 2.7.4.12, 2.7.4.8 | gmk | -
rxn00134: Adenosine kinase | ATP + Adenosine → ADP + AMP | default | 2.7.1.20, 2.7.1.74 | rbsK | -
rxn00237: Nucleoside-diphosphate kinase (ATP:GDP) | ATP + GDP → ADP + GTP | default | 2.7.4.6 | ndk | -
rxn02895: Phosphoribosylglycinamide synthase | ATP + Glycine + 5-Phosphoribosylamine → ADP + Phosphate + H+ + GAR | default | 6.3.4.13 | purD | -
rxn03004: Phosphoribosylglycinamide formyltransferase | 10-Formyltetrahydrofolate + GAR → H+ + Tetrahydrofolate + N-Formyl-GAR | default | 2.1.2.2 | purN or purT | -
rxn03084: Phosphoribosylformylglycinamidine synthase | H2O + ATP + L-Glutamine + N-Formyl-GAR → ADP + Phosphate + L-Glutamate + H+ + 5'-Phosphoribosylformylglycinamidine | default | 6.3.5.3 | purL | -
rxn02937: Phosphoribosylaminoimidazole synthase | ATP + 5'-Phosphoribosylformylglycinamidine → ADP + Phosphate + H+ + AIR | default | 6.3.3.1 | purM | -
rxn10053: phosphoribosylaminoimidazole carboxylase (ATP-dependent) | H2O + ATP + CO2 + AIR → ADP + Phosphate + 2 H+ + 5'-Phosphoribosyl-4-carboxy-5-aminoimidazole | default | - | purK | -
rxn03147: phosphoribosylaminoimidazolesuccinocarboxamide synthase | ATP + L-Aspartate + 5'-Phosphoribosyl-4-carboxy-5-aminoimidazole → ADP + Phosphate + 2 H+ + SAICAR | default | 6.3.2.6 | purC | -
rxn03136: Adenylosuccinate lyase | SAICAR → Fumarate + AICAR | default | 4.3.2.2 | purB | -
rxn03137: Phosphoribosylaminoimidazolecarboxamide formyltransferase | 10-Formyltetrahydrofolate + AICAR → Tetrahydrofolate + FAICAR | default | 2.1.2.3 | purH | -
rxn00832: IMP cyclohydrolase | FAICAR → H2O + IMP | default | 3.5.4.10 | purH | -
rxn00834: IMP dehydrogenase | H2O + NAD + IMP → NADH + H+ + XMP | default | 1.1.1.205 | guaB | -
rxn00917: GMP synthase | H2O + ATP + L-Glutamine + XMP → PPi + AMP + L-Glutamate + 2 H+ + GMP | default | 6.3.5.2 | guaA | -
rxn00239: Guanylate kinase (GMP:ATP) | ATP + GMP → ADP + GDP | default | 2.7.4.8 | gmk | -
rxn00838: Adenylosuccinate synthase | GTP + L-Aspartate + IMP → Phosphate + GDP + 2 H+ + Adenylosuccinate | default | 6.3.4.4 | purA | -
rxn00800: Adenylsuccinate lyase | Adenylosuccinate → AMP + Fumarate | default | 4.3.2.2 | purB | -